AGORA2 Variovorax paradoxus NBRC 15149: Others
Organism: Variovorax paradoxus NBRC 15149
3 reactions and 9 genes.

1. Malonate decarboxylase, EC 4.1.1.89
   Malonate + H+ -> Acetate + CO2  (cytosol)
   Genes: unknown gene and VPA02S_RS27865 and VPA02S_RS15130 and VPA02S_RS15120 and VPA02S_RS15110 and VPA02S_RS15125 and VPA02S_RS15115
   MetaNetX MNXR8903

2. Tricarballylate oxidase
   Ubiquinone-8 + Tricarballylate -> cis-Aconitate + Ubiquinol-8  (cytosol)
   Genes: VPA02S_RS27600 and VPA02S_RS27595
   MetaNetX MNXR80843

3. Peptide-methionine thioredoxin-disulfide S-oxidoreductase
   H2O + Peptide-L-methionine + Oxidized thioredoxin <-> Peptide-L-methionine (R)-S-oxide + Reduced thioredoxin  (cytosol)
   Genes: VPA02S_RS28560
   MetaNetX MNXR85179

Genes: VPA02S_RS27865, VPA02S_RS15130, VPA02S_RS15120, VPA02S_RS15110, VPA02S_RS15125, VPA02S_RS15115, VPA02S_RS27600, VPA02S_RS27595, VPA02S_RS28560